# Cardiolipin Biosynthesis CL(i-12:0/18:2(9Z,11Z)/i-12:0/a-21:0)[rac] (SMP0353620)

Organism: Homo sapiens
Category: Metabolite Pathway / Metabolic

## Description
Cardiolipin (CL) is an important component of the inner mitochondrial membrane where it constitutes about 20% of the total lipid composition. It is essential for the optimal function of numerous enzymes that are involved in mitochondrial energy metabolism (Wikipedia). Cardiolipin biosynthesis occurs mainly in the mitochondria, but there also exists an alternative synthesis route for CDP-diacylglycerol that takes place in the endoplasmic reticulum. This second route may supplement this pathway. All membrane-localized enzymes are coloured dark green in the image. First, dihydroxyacetone phosphate (or glycerone phosphate) from glycolysis is used by the cytosolic enzyme glycerol-3-phosphate dehydrogenase [NAD(+)] to synthesize sn-glycerol 3-phosphate. Second, the mitochondrial outer membrane enzyme glycerol-3-phosphate acyltransferase esterifies an acyl-group to the sn-1 position of sn-glycerol 3-phosphate to form 1-acyl-sn-glycerol 3-phosphate (lysophosphatidic acid or LPA). Third, the enzyme 1-acyl-sn-glycerol-3-phosphate acyltransferase converts LPA into phosphatidic acid (PA or 1,2-diacyl-sn-glycerol 3-phosphate) by esterifying an acyl-group to the sn-2 position of the glycerol backbone. PA is then transferred to the inner mitochondrial membrane to continue cardiolipin synthesis. Fourth, magnesium-dependent phosphatidate cytidylyltransferase catalyzes the conversion of PA into CDP-diacylglycerol. Fifth, CDP-diacylglycerol--glycerol-3-phosphate 3-phosphatidyltransferase synthesizes phosphatidylglycerophosphate (PGP). Sixth, phosphatidylglycerophosphatase and protein-tyrosine phosphatase dephosphorylates PGP to form phosphatidylglycerol (PG). Last, cardiolipin synthase catalyzes the synthesis of cardiolipin by transferring a phosphatidyl group from a second CDP-diacylglycerol to PG. It requires a divalent metal cation cofactor.

## Reactions among these elements
1. Dihydroxyacetone phosphate + NADH => Glycerol 3-phosphate + NAD; enzyme: Glycerol-3-phosphate dehydrogenase [NAD(+)], cytoplasmic (GPD1)
2. Isododecanoyl-CoA + Glycerol 3-phosphate => Coenzyme A + LysoPA(i-12:0/0:0); enzyme: Glycerol-3-phosphate acyltransferase (GPAM)
3. LysoPA(i-12:0/0:0) + (9Z,11Z)-Octadecadienoyl-CoA => PA(i-12:0/18:2(9Z,11Z)) + Coenzyme A; enzyme: 1-Acyl-sn-glycerol-3-phosphate acyltransferase epsilon (AGPAT5)
4. Cytidine triphosphate + PA(i-12:0/18:2(9Z,11Z)) => Pyrophosphate + CDP-DG(i-12:0/18:2(9Z,11Z)); enzyme: Phosphatidate cytidylyltransferase 2 (CDS2)
5. CDP-DG(i-12:0/18:2(9Z,11Z)) + Glycerol 3-phosphate => PGP(i-12:0/18:2(9Z,11Z)) + Cytidine monophosphate; enzyme: CDP-diacylglycerol--glycerol-3-phosphate 3-phosphatidyltransferase, mitochondrial (PGS1)

## Proteins
Glycerol-3-phosphate dehydrogenase [NAD(+)], cytoplasmic (GPD1, P21695); 1-Acyl-sn-glycerol-3-phosphate acyltransferase epsilon (AGPAT5, Q9NUQ2); Phosphatidate cytidylyltransferase 2 (CDS2, O95674); CDP-diacylglycerol--glycerol-3-phosphate 3-phosphatidyltransferase, mitochondrial (PGS1, Q32NB8); Phosphatidylglycerophosphatase and protein-tyrosine phosphatase 1 (PTPMT1, Q8WUK0); Cardiolipin synthase (CRLS1, Q9UJA2); Glycerol-3-phosphate acyltransferase

## Genes in the diagram
GPAM

## Metabolites
(9Z,11Z)-Octadecadienoyl-CoA; CDP-DG(i-12:0/18:2(9Z,11Z)); CDP-DG(i-12:0/a-21:0); Coenzyme A; Cytidine monophosphate; Cytidine triphosphate; Dihydroxyacetone phosphate; Glycerol 3-phosphate; Hydrogen Ion; Isododecanoyl-CoA; LysoPA(i-12:0/0:0); NAD; NADH; PA(i-12:0/18:2(9Z,11Z)); PG(16:0/16:0); PGP(i-12:0/18:2(9Z,11Z)); Phosphate; Pyrophosphate; Water

## References
PMID 16678169, PMID 21173190, PMID 22409430, PMID 16460752, PMID 24549054, PMID 7772607, PMID 14702039, PMID 17974005